One subsystem of The Consensus Genome-Scale Metabolic Model of Yeast (hongzhonglu/digital_cell_course), a genome-scale metabolic model of Saccharomyces cerevisiae S288C: 30 reactions and 10 genes.

- acetyl-CoA + ACP1 <-> acetyl-ACP + CoA in the mitochondrion. acetyl-CoA ACP transacylase, encoded by ACP1 [YKL192C]. PMID 15387819.
- acetyl-CoA + ATP + bicarbonate -> ADP + H+ + malonyl-CoA + phosphate in the cytoplasm. acetyl-CoA carboxylase, reaction (EC 6.3.4.14), encoded by BPL1 [YDL141W] and ACC1 [YNR016C].
- acetyl-CoA + 21 H+ + 7 malonyl-CoA + 14 NADPH -> 7 CO2 + 7 CoA + 7 H2O + 14 NADP(+) + palmitoyl-CoA in the cytoplasm. fatty-acyl-CoA synthase (n-C16:0CoA) (EC 2.3.1.86), encoded by FAS1 [YKL182W] and FAS2 [YPL231W]. PMID 22345606.
- acetyl-CoA + 24 H+ + 8 malonyl-CoA + 16 NADPH -> 8 CO2 + 8 CoA + 8 H2O + 16 NADP(+) + stearoyl-CoA in the cytoplasm. fatty-acyl-CoA synthase (n-C18:0CoA) (EC 2.3.1.86), encoded by FAS1 [YKL182W] and FAS2 [YPL231W]. PMID 22345606.
- ATP + CoA + decanoate <-> AMP + decanoyl-CoA + diphosphate in the peroxisome. fatty-acid--CoA ligase (decanoate) (EC 6.2.1.3), encoded by FAA2 [YER015W].
- ATP + CoA + laurate <-> AMP + diphosphate + lauroyl-CoA in the peroxisome. fatty-acid--CoA ligase (dodecanoate) (EC 6.2.1.3), encoded by FAA2 [YER015W].
- ATP + CoA + palmitate <-> AMP + diphosphate + palmitoyl-CoA in the peroxisome. fatty-acid--CoA ligase (hexadecanoate) (EC 6.2.1.3), encoded by FAA2 [YER015W].
- ATP + CoA + octanoate <-> AMP + diphosphate + octanoyl-CoA in the peroxisome. fatty-acid--CoA ligase (octanoate) (EC 6.2.1.3), encoded by FAA2 [YER015W].
- ATP + CoA + myristate <-> AMP + diphosphate + myristoyl-CoA in the peroxisome. fatty-acid--CoA ligase (tetradecanoate) (EC 6.2.1.3), encoded by FAA2 [YER015W].
- malonyl-CoA + ACP1 <-> carboxyacetyl-ACP + CoA in the mitochondrion. malonyl-CoA-ACP transacylase (EC 2.3.1.39), encoded by ACP1 [YKL192C] and MCT1 [YOR221C]. PMID 15387819.
- CoA + ATP + laurate <-> lauroyl-CoA + AMP + diphosphate in the endoplasmic reticulum membrane. fatty-acid--CoA ligase (dodecanoate), ER membrane (EC 6.2.1.3), encoded by FAA1 [YOR317W]. PMID 22345606.
- CoA + ATP + myristate <-> myristoyl-CoA + AMP + diphosphate in the endoplasmic reticulum membrane. fatty-acid--CoA ligase (tetradecanoate), ER membrane (EC 6.2.1.3), encoded by FAA4 [YMR246W] or FAA1 [YOR317W]. PMID 22345606.
- CoA + ATP + palmitate <-> palmitoyl-CoA + AMP + diphosphate in the endoplasmic reticulum membrane. fatty-acid--CoA ligase (hexadecanoate), ER membrane (EC 6.2.1.3), encoded by FAA4 [YMR246W] or FAA1 [YOR317W]. PMID 22345606.
- CoA + ATP + palmitoleate <-> palmitoleoyl-CoA(4-) + AMP + diphosphate in the endoplasmic reticulum membrane. fatty-acid--CoA ligase (hexadecenoate), ER membrane (EC 6.2.1.3), encoded by FAA4 [YMR246W] or FAA1 [YOR317W]. PMID 22345606.
- CoA + ATP + stearate <-> stearoyl-CoA + AMP + diphosphate in the endoplasmic reticulum membrane. fatty-acid--CoA ligase (octadecanoate), ER membrane (EC 6.2.1.3), encoded by FAA4 [YMR246W] or FAA1 [YOR317W]. PMID 22345606.
- CoA + ATP + oleate <-> oleoyl-CoA + AMP + diphosphate in the endoplasmic reticulum membrane. fatty-acid--CoA ligase (octadecenoate), ER membrane (EC 6.2.1.3), encoded by FAA4 [YMR246W] or FAA1 [YOR317W]. PMID 22345606.
- CoA + ATP + laurate <-> diphosphate + AMP + lauroyl-CoA in the lipid particle. fatty-acid--CoA ligase (dodecanoate), lipid particle (EC 6.2.1.3), encoded by FAA1 [YOR317W]. PMID 22345606.
- CoA + ATP + myristate <-> diphosphate + AMP + myristoyl-CoA in the lipid particle. fatty-acid--CoA ligase (tetradecanoate), lipid particle (EC 6.2.1.3), encoded by FAA4 [YMR246W] or FAA1 [YOR317W]. PMID 22345606.
- CoA + ATP + palmitate <-> diphosphate + AMP + palmitoyl-CoA in the lipid particle. fatty-acid--CoA ligase (hexadecanoate), lipid particle (EC 6.2.1.3), encoded by FAA4 [YMR246W] or FAA1 [YOR317W]. PMID 22345606.
- CoA + ATP + palmitoleate <-> diphosphate + AMP + palmitoleoyl-CoA(4-) in the lipid particle. fatty-acid--CoA ligase (hexadecenoate), lipid particle (EC 6.2.1.3), encoded by FAA4 [YMR246W] or FAA1 [YOR317W]. PMID 22345606.
- CoA + ATP + stearate <-> diphosphate + AMP + stearoyl-CoA in the lipid particle. fatty-acid--CoA ligase (octadecanoate), lipid particle (EC 6.2.1.3), encoded by FAA4 [YMR246W] or FAA1 [YOR317W]. PMID 22345606.
- CoA + ATP + oleate <-> diphosphate + AMP + oleoyl-CoA in the lipid particle. fatty-acid--CoA ligase (octadecenoate), lipid particle (EC 6.2.1.3), encoded by FAA4 [YMR246W] or FAA1 [YOR317W]. PMID 22345606.
- ATP + CoA + palmitoleate <-> AMP + diphosphate + palmitoleoyl-CoA(4-) in the peroxisome. fatty-acid--CoA ligase (hexadecenoate), peroxisome (EC 6.2.1.3), encoded by FAA2 [YER015W]. PMID 22345606.
- ATP + CoA + stearate <-> AMP + diphosphate + stearoyl-CoA in the peroxisome. fatty-acid--CoA ligase (octadecanoate), peroxisome (EC 6.2.1.3), encoded by FAA2 [YER015W]. PMID 22345606.
- ATP + CoA + oleate <-> AMP + diphosphate + oleoyl-CoA in the peroxisome. fatty-acid--CoA ligase (octadecenoate), peroxisome (EC 6.2.1.3), encoded by FAA2 [YER015W]. PMID 22345606.
- ATP + CoA + arachidate <-> AMP + diphosphate + icosanoyl-CoA in the cell envelope. fatty-acid--CoA ligase (arachidate), cell envelope (EC 6.2.1.3), encoded by FAA3 [YIL009W]. PMID 22345606.
- ATP + CoA + behenate <-> AMP + diphosphate + docosanoyl-CoA in the cell envelope. fatty-acid--CoA ligase (behenate), cell envelope (EC 6.2.1.3), encoded by FAA3 [YIL009W]. PMID 22345606.
- ATP + CoA + lignoceric acid <-> AMP + diphosphate + tetracosanoyl-CoA in the cell envelope. fatty-acid--CoA ligase (lignoceric acid), cell envelope (EC 6.2.1.3), encoded by FAA3 [YIL009W]. PMID 22345606.
- ATP + CoA + cerotic acid <-> AMP + diphosphate + hexacosanoyl-CoA in the cell envelope. fatty-acid--CoA ligase (cerotic acid), cell envelope (EC 6.2.1.3), encoded by FAA3 [YIL009W]. PMID 22345606.
- ATP + CoA + (9Z,12Z)-octadecadienoate -> AMP + diphosphate + trans-2,cis-9-octadecadienoyl-CoA in the cytoplasm. long-chain-fatty-acid---CoA ligase (EC 6.2.1.3), encoded by FAA1 [YOR317W] or FAA2 [YER015W] or FAA4 [YMR246W] or FAA3 [YIL009W]. metabolites observed in metabolomics data (PR #156)

Subsystem: Fatty acid biosynthesis